Path2Models BMID000000141572: Reactions with no subsystem (part 1 of 4)
Organism: Parvularcula bermudensis (strain ATCC BAA-594 / HTCC2503 / KCTC 12087)
658 reactions and 375 genes.

reaction | equation | compartment | EC | gene rule | PMID
MNXR14767_i: Cystathionine L-homocysteine-lyase (deaminating) | H2O + cystathionine <-> homocysteine zwitterion + NH4(+) + pyruvate | intracellular | 4.4.1.8 | PB2503_11859 | -
MNXR56686_i: RCH2NH2:oxygen oxidoreductase(deaminating)(flavin-containing) | H2O + dioxygen + an alkylamine <-> H(+) + NH4(+) + hydrogen peroxide + aldehyde | intracellular | 1.4.3.10, 1.4.3.12, 1.4.3.21, 1.4.3.22, 1.4.3.4, 1.4.3.5, 1.4.3.8 | MetaCyc_GI0G_1011_MONOMER or MetaCyc_GI0G_1594_MONOMER | -
MNXR63782_i | H2O + dioxygen + monoamine <-> hydrogen peroxide + aldehyde + an alkylamine | intracellular | 1.4.3.4 | MetaCyc_GI0G_1590_MONOMER | -
MNXR14641_i: 2-oxo-acid carboxy-lyase (aldehyde-forming) | H(+) + a 2-oxocarboxylate <-> CO(2) + aldehyde | intracellular | 4.1.1.1 | MetaCyc_GI0G_149_MONOMER or MetaCyc_GI0G_835_MONOMER | -
MNXR7114_i: aldehyde:NADP+ oxidoreductase | H2O + aldehyde + NADP(+) <-> 2 H(+) + NADPH + fatty acid anion | intracellular | 1.2.1.4, 1.2.1.5 | MetaCyc_GI0G_140_MONOMER | -
MNXR35946_i: Monocarboxylic acid amide amidohydrolase | H2O + monocarboxylic acid amide <-> H(+) + NH4(+) + fatty acid anion | intracellular | 3.5.1.4 | MetaCyc_GI0G_2206_MONOMER | -
MNXR10704_i: Acyl-CoA hydrolase | H2O + acyl-CoA <-> H(+) + CoA + fatty acid anion | intracellular | 3.1.2.18, 3.1.2.19, 3.1.2.20 | MetaCyc_GI0G_1897_MONOMER | -
MNXR63220_i | H2O + fatty aldehyde + NAD(+) <-> H(+) + NADH(2-) + fatty acid anion | intracellular | 1.2.1.3 | MetaCyc_GI0G_2464_MONOMER | -
MNXR59173_i: Carboxylic-ester hydrolase | H(+) + fatty acid anion + a primary alcohol <-> carboxylic ester + H2O | intracellular | 3.1.1.1 | MetaCyc_GI0G_678_MONOMER or MetaCyc_GI0G_1209_MONOMER or MetaCyc_GI0G_2455_MONOMER | -
MNXR4132_i: pyruvate:NAD+ 2-oxidoreductase (CoA-acetylating) | CoA + pyruvate + NAD(+) <-> NADH(2-) + CO(2) + acetyl-CoA(4-) | intracellular | 1.2.1.-, 1.2.1.51, 1.2.4.1, 1.8.1.4, 2.3.1.12 | PB2503_04767 or PB2503_08834 or PB2503_08849 or PB2503_08859 or PB2503_08874 or PB2503_08934 | -
MNXR48676_i: Acetyl-CoA:carbon-dioxide ligase (ADP-forming) | acetyl-CoA(4-) + Carboxybiotin-carboxyl-carrier protein <-> malonyl-CoA(5-) + Holo-[carboxylase] | intracellular | 6.4.1.2 | PB2503_04582 or PB2503_09599 or PB2503_09759 or PB2503_09764 | -
MNXR48675_i: biotin-carboxyl-carrier-protein:carbon-dioxide ligase (ADP-forming) | ATP + bicarbonate + Holo-[carboxylase] <-> Carboxybiotin-carboxyl-carrier protein + ADP + phosphate | intracellular | 6.3.4.14 | PB2503_09759 or PB2503_04582 or PB2503_09599 or PB2503_09764 | -
MNXR63113_i | CoA + 3-oxodecanoyl-CoA <-> acetyl-CoA(4-) + octanoyl-CoA(4-) | intracellular | 2.3.1.16 | MetaCyc_GI0G_317_MONOMER | -
MNXR22325_i | CoA + 3,22-dioxochol-4-en-24-oyl-CoA <-> acetyl-CoA(4-) + 3-oxo-23,24-bisnorchol-4-en-22-oyl-CoA | intracellular | 2.3.1.16 | MetaCyc_GI0G_317_MONOMER | -
MNXR62678_i | 3-oxo-23,24-bisnorchol-4-en-22-oyl-CoA + an oxidized electron acceptor <-> 3-oxo-23,24-bisnorchol-4,17(20)-dien-22-oyl-CoA + AH2 | intracellular | 1.3.99.- | - | -
MNXR22339_i | 3-oxo-23,24-bisnorchol-4,17(20)-dien-22-oyl-CoA + H2O <-> 3-oxo-23,24-bisnorchol-4-en-17-ol-22-oyl-CoA | intracellular | 4.2.1.- | - | -
MNXR62679_i | androstenedione + propanoyl-CoA <-> 3-oxo-23,24-bisnorchol-4-en-17-ol-22-oyl-CoA | intracellular | 2.3.1.- | - | -
MNXR56677_i: succinate:acceptor oxidoreductase | AH2 + fumarate(2-) <-> succinate(2-) + an oxidized electron acceptor | intracellular | 1.3.99.1 | PB2503_04802 or PB2503_04817 or PB2503_04822 or PB2503_04827 or MetaCyc_GI0G_868_MONOMER or MetaCyc_GI0G_873_MONOMER | -
MNXR62680_i | AH2 + (2E)-3-[(3aS,4S,5R,7aS)-5-hydroxy-7a-methyl-1-oxo-octahydro-1H-inden-4-yl]prop-2-enoyl-CoA <-> 5-hydroxy-3-[(3aS,4S,5R,7aS)-7a-methyl-1,5-dioxo-octahydro-1H-inden-4-yl]propanoyl-CoA + an oxidized electron acceptor | intracellular | 1.3.99.- | - | -
MNXR22342_i | H(+) + NADPH + 3-[(3aS,4S,7aS)-7a-methyl-1,5-dioxo-octahydro-1H-inden-4-yl]propanoyl-CoA <-> 5-hydroxy-3-[(3aS,4S,5R,7aS)-7a-methyl-1,5-dioxo-octahydro-1H-inden-4-yl]propanoyl-CoA + NADP(+) | intracellular | 1.1.1.145 | - | -
MNXR61626_i | H(+) + NADPH + acetoacetyl-CoA <-> (S)-3-hydroxybutanoyl-CoA(4-) + NADP(+) | intracellular | 1.1.1.157 | MetaCyc_GI0G_960_MONOMER | -
MNXR62429_i | H(+) + NADH(2-) + acetoacetyl-CoA <-> (S)-3-hydroxybutanoyl-CoA(4-) + NAD(+) | intracellular | 1.1.1.35 | - | -
MNXR595_i: 2-Oxoglutarate dehydrogenase complex | CoA + 2-oxoglutarate + NAD(+) <-> NADH(2-) + CO(2) + succinyl-CoA(5-) | intracellular | 1.2.1.52, 1.2.4.2, 1.8.1.4, 2.3.1.61 | PB2503_04767 or PB2503_08859 or PB2503_08934 or PB2503_10059 or PB2503_10064 | -
MNXR48458_i: 2-oxoglutarate:[dihydrolipoyllysine-residue succinyltransferase]-lipoyllysine 2-oxidoreductase (decarboxylating, acceptor-succinylating) | 2 H(+) + 2-oxoglutarate + Enzyme N6-(lipoyl)lysine <-> CO(2) + [Dihydrolipoyllysine-residue succinyltransferase] S-succinyldihydrolipoyllysine | intracellular | 1.2.4.2 | PB2503_04767 or PB2503_08859 or PB2503_08934 or PB2503_10059 or PB2503_10064 | -
MNXR5662_i: RXN-13158.c | NAD(+) + (2R,3S)-3-isopropylmalate(2-) <-> NADH(2-) + CO(2) + 4-methyl-2-oxopentanoate | intracellular | 1.1.1.85 | PB2503_06292 or MetaCyc_GI0G_1164_MONOMER | -
MNXR22886_i | H(+) + 3-methyl-2-oxobutanoate <-> CO(2) + isobutyraldehyde | intracellular | 4.1.1.72 | - | -
MNXR22890_i | H(+) + NADH(2-) + isobutyraldehyde <-> isobutanol + NAD(+) | intracellular | 1.1.1.1 | MetaCyc_GI0G_2088_MONOMER | -
MNXR2968_i: L-Histidinol:NAD+ oxidoreductase | 3 H(+) + 2 NADH(2-) + L-histidine zwitterion <-> L-histidinol(1+) + H2O + 2 NAD(+) | intracellular | 1.1.1.23 | PB2503_02002 or MetaCyc_GI0G_308_MONOMER | -
MNXR22320_i | H(+) + NADH(2-) + 3,24-dioxocholest-4-en-26-oyl-CoA <-> NAD(+) + 24-hydroxy-3-oxocholest-4-en-26-oyl-CoA | intracellular | 1.1.1.35 | MetaCyc_GI0G_960_MONOMER | -
MNXR22319_i | H2O + 3-oxocholest-4,24-dien-26-oyl-CoA <-> 24-hydroxy-3-oxocholest-4-en-26-oyl-CoA | intracellular | 4.2.1.- | - | -
MNXR23378_i | H(+) + NADH(2-) + a [glycine-cleavage complex H protein] N6-lipoyl-L-lysine <-> a [glycine-cleavage complex H protein] N6-dihydrolipoyl-L-lysine + NAD(+) | intracellular | 1.8.1.4 | MetaCyc_GI0G_863_MONOMER or MetaCyc_GI0G_1675_MONOMER | -
MNXR20390_i | a [glycine-cleavage complex H protein] N6-aminomethyldihydrolipoyl-L-lysine + (6S)-5,6,7,8-tetrahydrofolate <-> a [glycine-cleavage complex H protein] N6-dihydrolipoyl-L-lysine + NH4(+) + (6R)-5,10-methylenetetrahydrofolate | intracellular | 2.1.2.10 | MetaCyc_GI0G_412_MONOMER or MetaCyc_GI0G_1255_MONOMER | -
MNXR18591_i: R09093 | (6R)-5,10-methylenetetrahydrofolate + H2O <-> formaldehyde + (6S)-5,6,7,8-tetrahydrofolate | intracellular | - | - | -
MNXR4427_i: methanol:hydrogen-peroxide oxidoreductase | 2 H2O + formaldehyde <-> methanol + hydrogen peroxide | intracellular | 1.11.1.21, 1.11.1.6, 1.11.1.7 | PB2503_01702 | -
MNXR62022_i | methanol + peptidyl-glutamate <-> a protein-L-glutamate--O5-methyl-ester + H2O | intracellular | 3.1.1.61 | MetaCyc_GI0G_1416_MONOMER | -
MNXR21002_i | H(+) + methanol + indole-3-acetate <-> methyl indole-3-acetate + H2O | intracellular | 3.1.1.1 | MetaCyc_GI0G_678_MONOMER or MetaCyc_GI0G_1209_MONOMER or MetaCyc_GI0G_2455_MONOMER | -
MNXR62209_i | H2O + methyl (-)-jasmonate <-> H(+) + methanol + jasmonate | intracellular | 3.1.1.1 | MetaCyc_GI0G_678_MONOMER or MetaCyc_GI0G_1209_MONOMER or MetaCyc_GI0G_2455_MONOMER | -
MNXR24752_i | H(+) + methanol + salicylate <-> methyl salicylate + H2O | intracellular | 3.1.1.1 | MetaCyc_GI0G_678_MONOMER or MetaCyc_GI0G_1209_MONOMER or MetaCyc_GI0G_2455_MONOMER | -
MNXR21513_i | H(+) + a pimelyl-[acp] + methanol <-> a pimelyl-[acp] methyl ester + H2O | intracellular | 3.1.1.85 | - | -
MNXR21512_i | H(+) + an enoylpimelyl-[acp] methyl ester + NADPH <-> a pimelyl-[acp] methyl ester + NADP(+) | intracellular | 1.3.1.10 | - | -
MNXR63284_i | H(+) + NADPH + acetoacetyl-CoA <-> (R)-3-hydroxybutanoyl-CoA(4-) + NADP(+) | intracellular | 1.1.1.36 | MetaCyc_GI0G_960_MONOMER | -
MNXR63991_i | CoA + a poly-β-hydroxybutyrate <-> (R)-3-hydroxybutanoyl-CoA(4-) + a poly-β-hydroxybutyrate | intracellular | 2.3.1.- | MetaCyc_GI0G_1943_MONOMER | -
MNXR36761_i | H2O + NADP(+) + 6-methoxy-2-octaprenylhydroquinone <-> H(+) + 2-methoxy-6-(all-trans-octaprenyl)phenol + dioxygen + NADPH | intracellular | 1.14.13.- | MetaCyc_GI0G_737_MONOMER | -
MNXR62055_i | H2O + 3-demethylubiquinol-8 + an oxidized electron acceptor <-> 5-methoxy-2-methyl-3-octaprenylhydroquinone + AH2 + dioxygen | intracellular | 1.14.-.- | MetaCyc_GI0G_737_MONOMER | -
MNXR36762_i | H(+) + 5-methoxy-2-methyl-3-octaprenylhydroquinone + S-adenosyl-L-homocysteine <-> S-adenosyl-L-methionine + 6-methoxy-2-octaprenylhydroquinone | intracellular | 2.1.1.201 | MetaCyc_GI0G_833_MONOMER | -
MNXR63990_i | 2 5'-deoxyadenosine + 2 L-methionine zwitterion + a [lipoyl-carrier protein] N6-lipoyl-L-lysine <-> 2 S-adenosyl-L-methionine + a [lipoyl-carrier protein] N6-octanoyl-L-lysine + 2 hydrogen sulfide | intracellular | 2.8.1.8 | MetaCyc_GI0G_2308_MONOMER | -
MNXR63989_i | an octanoyl-[acp] + lipoylprotein <-> a [lipoyl-carrier protein] N6-octanoyl-L-lysine + holo-[acyl-carrier protein] | intracellular | 2.3.1.181 | MetaCyc_GI0G_1369_MONOMER | -
MNXR62756_i | a [glycine-cleavage complex H protein] N6-octanoyl-L-lysine + lipoylprotein <-> a [lipoyl-carrier protein] N6-octanoyl-L-lysine + glycine cleavage system lipoyl carrier | intracellular | 2.3.1.- | - | -
MNXR63877_i | ATP + octanoate + lipoylprotein <-> diphosphate(3-) + AMP + a [lipoyl-carrier protein] N6-octanoyl-L-lysine | intracellular | - | - | -
MNXR20434_i | ATP + a glutamine synthase <-> diphosphate(3-) + adenylyl-glutamine synthase | intracellular | 2.7.7.42 | MetaCyc_GI0G_1534_MONOMER | -
MNXR61937_i | diphosphate(3-) + AMP + deoxyribonucleotide <-> deoxyribonucleotide + ATP + (deoxynucleotides)(m) | intracellular | 6.5.1.1 | MetaCyc_GI0G_293_MONOMER | -
MNXR61938_i | DNA + NAD(+) + (deoxynucleotides)(m) <-> AMP + beta-nicotinamide D-ribonucleotide + (deoxynucleotides)(m) | intracellular | 6.5.1.2 | MetaCyc_GI0G_293_MONOMER | -
MNXR59141_i: Deoxynucleoside triphosphate:DNA deoxynucleotidyltransferase | 2'-deoxyribonucleoside triphosphate + DNA <-> diphosphate(3-) + DNA | intracellular | 2.7.7.31, 2.7.7.49, 2.7.7.7 | MetaCyc_GI0G_200_MONOMER or MetaCyc_GI0G_389_MONOMER or MetaCyc_GI0G_682_MONOMER or MetaCyc_GI0G_778_MONOMER or MetaCyc_GI0G_1704_MONOMER or MetaCyc_GI0G_1705_MONOMER or MetaCyc_GI0G_2126_MONOMER or MetaCyc_GI0G_2305_MONOMER | -
MNXR36914_i | DNA + 2,6-diamino-5-formamido-4-hydroxypyrimidine <-> a DNA containing ring-opened 7-methylguanine + H2O | intracellular | 3.2.2.23 | MetaCyc_GI0G_203_MONOMER | -
MNXR36846_i | DNA <-> DNA + a nucleoside monophosphate | intracellular | 3.1.11.2 | MetaCyc_GI0G_729_MONOMER or MetaCyc_GI0G_1328_MONOMER | -
MNXR38002_i | a tRNA precursor with a short 3' extension <-> an uncharged tRNA + a nucleoside monophosphate | intracellular | 3.1.13.5 | MetaCyc_GI0G_1667_MONOMER | -
MNXR24308_i | a tRNA precursor with a 5' extension <-> a single-stranded RNA + an uncharged tRNA | intracellular | 3.1.26.5 | - | -
MNXR19665_i | a tRNA precursor with a 5' extension and a short 3' extension <-> a single-stranded RNA + a tRNA precursor with a short 3' extension | intracellular | 3.1.26.5 | MetaCyc_GI0G_2542_MONOMER | -
MNXR19661_i | RNase E degradation substrate mRNA <-> a single-stranded RNA | intracellular | 3.1.26.12 | MetaCyc_GI0G_1862_MONOMER | -
MNXR24321_i | RNase E mRNA processing substrate <-> RNase E processing product mRNA + a single-stranded RNA | intracellular | 3.1.26.12 | MetaCyc_GI0G_1862_MONOMER | -
MNXR24322_i | 5S rRNA + 2 a single-stranded RNA <-> 9S rRNA | intracellular | 3.1.26.12 | MetaCyc_GI0G_1862_MONOMER | -
MNXR24323_i | RNase G degradation substrate mRNA <-> 2 a single-stranded RNA | intracellular | 3.1.26.12 | MetaCyc_GI0G_1862_MONOMER | -
MNXR19663_i | RNase III mRNA processing substrate <-> RNase III processing product mRNA + 2 a single-stranded RNA | intracellular | 3.1.26.3 | MetaCyc_GI0G_1581_MONOMER | -
MNXR38000_i | ribonucleoside diphosphate + an uncharged tRNA <-> a tRNA precursor with a short 3' extension + phosphate | intracellular | 2.7.7.56 | MetaCyc_GI0G_747_MONOMER | -
MNXR61640_i | a nucleoside monophosphate + polynucleotide <-> a tRNA precursor | intracellular | 3.1.13.5 | MetaCyc_GI0G_1667_MONOMER | -
MNXR38001_i | a tRNA precursor with a 5' extension and a short 3' extension <-> a tRNA precursor with a 5' extension + a nucleoside monophosphate | intracellular | 3.1.13.5 | MetaCyc_GI0G_1667_MONOMER | -
MNXR37944_i | a tRNA precursor with a 5' extension and a long 3' trailer <-> a tRNA precursor with a 5' extension + a nucleoside monophosphate | intracellular | 3.1.13.1 | MetaCyc_GI0G_2045_MONOMER | -
MNXR37999_i | ribonucleoside diphosphate + a tRNA precursor with a 5' extension <-> a tRNA precursor with a 5' extension and a short 3' extension + phosphate | intracellular | 2.7.7.56 | MetaCyc_GI0G_747_MONOMER | -
MNXR37998_i | a tRNA precursor with a 5' extension and a long 3' trailer <-> a tRNA precursor with a 5' extension and a short 3' extension + a nucleoside monophosphate | intracellular | 3.1.13.1 | MetaCyc_GI0G_1002_MONOMER | -
MNXR24313_i | a polycistronic tRNA precursor <-> a tRNA precursor with a 5' extension and a short 3' extension + a polycistronic tRNA precursor | intracellular | 3.1.26.12 | MetaCyc_GI0G_1862_MONOMER | -
MNXR24306_i | a polycistronic tRNA precursor <-> a polycistronic tRNA precursor + a tRNA precursor with a 5' extension and a long 3' trailer | intracellular | 3.1.26.12 | MetaCyc_GI0G_1862_MONOMER | -
MNXR61637_i | H2O + single-stranded DNA <-> a single-stranded oligodeoxyribonucleotide + a nucleoside monophosphate | intracellular | 3.1.11.6 | MetaCyc_GI0G_479_MONOMER | -
MNXR36946_i | H2O + ribonucleoside triphosphate <-> H(+) + diphosphate(3-) + a nucleoside monophosphate | intracellular | 3.6.1.19 | MetaCyc_GI0G_2490_MONOMER | -
MNXR37948_i | DNA <-> a nucleoside monophosphate | intracellular | 3.1.11.- | MetaCyc_GI0G_389_MONOMER | -
MNXR61655_i | H2O + a RNA-DNA hybrid <-> DNA + a nucleoside monophosphate | intracellular | 3.1.26.4 | MetaCyc_GI0G_327_MONOMER or MetaCyc_GI0G_356_MONOMER | -
MNXR62077_i | diphosphate(3-) + AMP + propanoyl-CoA <-> CoA + ATP + propionate | intracellular | 6.2.1.17 | MetaCyc_GI0G_1741_MONOMER | -
MNXR20176_i | a biotinylated [BCCP monomer] + diphosphate(3-) + AMP <-> a [biotin-carboxyl-carrier protein monomer] + ATP + biotin | intracellular | 6.3.4.15 | MetaCyc_GI0G_2264_MONOMER | -
MNXR20056_i: Biotin:apo-[propionyl-CoA:carbon-dioxide ligase (ADP-forming)] | diphosphate(3-) + AMP + [propionyl-CoA:carbon-dioxide ligase (ADP-forming)] <-> apo-[propionyl-CoA:carbon-dioxide ligase (ADP-forming)] + ATP + biotin | intracellular | 6.3.4.10 | MetaCyc_GI0G_2264_MONOMER | -
MNXR56456_i: Biotin:apo[methylmalonyl-CoA:pyruvate carboxyltransferase] ligase (AMP-forming) | ATP + biotin + a calmodulin L-lysine <-> diphosphate(3-) + AMP + [3-methylcrotonoyl-CoA:carbon-dioxide ligase(ADP-forming)] | intracellular | 6.3.4.11, 6.3.4.9 | MetaCyc_GI0G_2264_MONOMER | -
MNXR20058_i | diphosphate(3-) + AMP + [methylmalonyl-CoA:pyruvate carboxytransferase] <-> a apo-[methylmalonyl-CoA:pyruvate carboxytransferase] + ATP + biotin | intracellular | 6.3.4.9 | MetaCyc_GI0G_2264_MONOMER | -
MNXR61848_i | diphosphate(3-) + AMP + acetoacetyl-CoA <-> CoA + acetoacetate + ATP | intracellular | 6.2.1.16 | MetaCyc_GI0G_1393_MONOMER | -
MNXR61623_i | acetoacetate + butanoyl-CoA <-> butyrate + acetoacetyl-CoA | intracellular | 2.8.3.9 | - | -
MNXR62395_i | H(+) + acetyl-CoA(4-) + malonyl-CoA <-> CoA + CO(2) + acetoacetyl-CoA | intracellular | 2.3.1.194 | MetaCyc_GI0G_1393_MONOMER | -
MNXR61851_i | CoA + acetoacetyl-CoA <-> 2 acetyl-CoA(4-) | intracellular | 2.3.1.9 | MetaCyc_GI0G_221_MONOMER or MetaCyc_GI0G_1321_MONOMER | -
MNXR62627_i | CoA + 3-oxohexanoyl-CoA <-> acetyl-CoA(4-) + butanoyl-CoA | intracellular | 2.3.1.16 | MetaCyc_GI0G_317_MONOMER | -
MNXR61995_i | CoA + 3-oxo-fatty acyl-CoA(4-) <-> acetyl-CoA(4-) + a 2,3,4-saturated fatty acyl CoA | intracellular | 2.3.1.16 | MetaCyc_GI0G_317_MONOMER | -
MNXR61857_i | an oxidized electron-transfer flavoprotein + a 2,3,4-saturated fatty acyl CoA <-> a reduced electron-transfer flavoprotein + a trans-2-enoyl-CoA | intracellular | 1.3.8.- | MetaCyc_GI0G_157_MONOMER or MetaCyc_GI0G_478_MONOMER or MetaCyc_GI0G_1457_MONOMER or MetaCyc_GI0G_1639_MONOMER | -
MNXR63112_i | an oxidized electron-transfer flavoprotein + decanoyl-CoA <-> a reduced electron-transfer flavoprotein + trans-dec-2-enoyl-CoA | intracellular | 1.3.8.7 | MetaCyc_GI0G_157_MONOMER or MetaCyc_GI0G_478_MONOMER or MetaCyc_GI0G_1457_MONOMER or MetaCyc_GI0G_1639_MONOMER | -
MNXR62459_i | an oxidized electron-transfer flavoprotein + a medium-chain 2,3,4-saturated fatty acyl CoA <-> a reduced electron-transfer flavoprotein + a medium-chain trans-2,3-dehydroacyl-CoA | intracellular | 1.3.8.7 | MetaCyc_GI0G_157_MONOMER or MetaCyc_GI0G_478_MONOMER or MetaCyc_GI0G_1457_MONOMER or MetaCyc_GI0G_1639_MONOMER | -
MNXR61470_i | a reduced electron-transfer flavoprotein + L-glutamine residue <-> an ubiquinol + an oxidized electron-transfer flavoprotein | intracellular | 1.5.5.1 | MetaCyc_GI0G_187_MONOMER | -
MNXR61449_i | 2 a reduced c-type cytochrome + L-glutamine residue <-> an ubiquinol + 2 ferricytochrome c | intracellular | 1.10.2.2 | MetaCyc_GI0G_2029_MONOMER or MetaCyc_GI0G_2030_MONOMER or MetaCyc_GI0G_2031_MONOMER | -
MNXR64189_i | succinate(2-) + L-glutamine residue <-> an ubiquinol + fumarate(2-) | intracellular | 1.3.5.1 | MetaCyc_GI0G_868_MONOMER or MetaCyc_GI0G_870_MONOMER or MetaCyc_GI0G_873_MONOMER or MetaCyc_GI0G_875_MONOMER | -
MNXR63984_i | H(+) + an ubiquinol + (S)-1-pyrroline-5-carboxylate <-> L-proline + L-glutamine residue | intracellular | - | MetaCyc_GI0G_864_MONOMER | -
MNXR63948_i | (S)-dihydroorotate + L-glutamine residue <-> an ubiquinol + orotate | intracellular | 1.3.5.2, 1.3.99.11 | MetaCyc_GI0G_1359_MONOMER | -
MNXR63940_i | nitrite + H2O + L-glutamine residue <-> an ubiquinol + nitrate | intracellular | 1.7.99.4 | MetaCyc_GI0G_2625_MONOMER | -
MNXR63906_i | 4 H(+) + 2 H2O + 2 L-glutamine residue <-> 4 H(+) + 2 an ubiquinol + dioxygen | intracellular | 1.10.3.- | MetaCyc_GI0G_2596_MONOMER | -
MNXR62587_i | 5 H(+) + 2 H2O + 2 L-glutamine residue <-> 5 H(+) + 2 an ubiquinol + dioxygen | intracellular | 1.10.3.10, 1.10.3.11 | MetaCyc_GI0G_2596_MONOMER | -
MNXR63900_i | L-glutamine residue + sn-glycerol 3-phosphate(2-) <-> an ubiquinol + glycerone phosphate | intracellular | 1.1.5.3 | MetaCyc_GI0G_2591_MONOMER | -
MNXR63912_i | H(+) + NADH(2-) + L-glutamine residue <-> an ubiquinol + NAD(+) | intracellular | 1.6.5.3, 1.6.5.9 | MetaCyc_GI0G_191_MONOMER or MetaCyc_GI0G_268_MONOMER or MetaCyc_GI0G_270_MONOMER or MetaCyc_GI0G_271_MONOMER or MetaCyc_GI0G_275_MONOMER or MetaCyc_GI0G_276_MONOMER or MetaCyc_GI0G_281_MONOMER or MetaCyc_GI0G_284_MONOMER or MetaCyc_GI0G_548_MONOMER or MetaCyc_GI0G_551_MONOMER or MetaCyc_GI0G_2109_MONOMER or MetaCyc_GI0G_2265_MONOMER or MetaCyc_GI0G_2266_MONOMER or MetaCyc_GI0G_2267_MONOMER or MetaCyc_GI0G_2269_MONOMER or MetaCyc_GI0G_2575_MONOMER or MetaCyc_GI0G_2577_MONOMER or MetaCyc_GI0G_2578_MONOMER or MetaCyc_GI0G_2579_MONOMER | -
MNXR62045_i | 5 H(+) + NADH(2-) + L-glutamine residue <-> 4 H(+) + an ubiquinol + NAD(+) | intracellular | 1.6.5.3 | MetaCyc_GI0G_191_MONOMER or MetaCyc_GI0G_268_MONOMER or MetaCyc_GI0G_270_MONOMER or MetaCyc_GI0G_271_MONOMER or MetaCyc_GI0G_275_MONOMER or MetaCyc_GI0G_276_MONOMER or MetaCyc_GI0G_281_MONOMER or MetaCyc_GI0G_284_MONOMER or MetaCyc_GI0G_548_MONOMER or MetaCyc_GI0G_550_MONOMER or MetaCyc_GI0G_551_MONOMER or MetaCyc_GI0G_2109_MONOMER or MetaCyc_GI0G_2265_MONOMER or MetaCyc_GI0G_2266_MONOMER or MetaCyc_GI0G_2267_MONOMER or MetaCyc_GI0G_2268_MONOMER or MetaCyc_GI0G_2269_MONOMER or MetaCyc_GI0G_2575_MONOMER or MetaCyc_GI0G_2577_MONOMER or MetaCyc_GI0G_2578_MONOMER or MetaCyc_GI0G_2579_MONOMER | -
MNXR61961_i | beta-D-glucose + L-glutamine residue <-> an ubiquinol + D-glucono-1,5-lactone | intracellular | 1.1.5.2 | - | -
MNXR62271_i | ethanol + L-glutamine residue <-> an ubiquinol + acetaldehyde | intracellular | 1.1.5.5 | MetaCyc_GI0G_2088_MONOMER | -
MNXR1047_i | 2 H2O + acetaldehyde <-> hydrogen peroxide + ethanol | intracellular | 1.11.1.6 | MetaCyc_GI0G_247_MONOMER | -
MNXR23435_i | ethanol + phosphate <-> ethyl phosphate(2-) + H2O | intracellular | 3.1.3.1 | MetaCyc_GI0G_1536_MONOMER or MetaCyc_GI0G_1668_MONOMER or MetaCyc_GI0G_2290_MONOMER | -
MNXR4550_i: pyruvate carboxy-lyase (acetaldehyde-forming) | H(+) + pyruvate <-> CO(2) + acetaldehyde | intracellular | 4.1.1.1, 4.1.1.7, 4.1.1.72, 4.1.1.74, 4.1.1.82 | MetaCyc_GI0G_149_MONOMER or MetaCyc_GI0G_835_MONOMER | -
MNXR63891_i | 2-amino-3-hydroxybutanoic acid <-> glycine + acetaldehyde | intracellular | 4.1.2.5 | MetaCyc_GI0G_1340_MONOMER | -
MNXR24377_i | CO(2) + adenine + succinate(2-) + acetaldehyde <-> 1-ethyladenine + 2-oxoglutarate + dioxygen | intracellular | 1.14.11.33 | MetaCyc_GI0G_1149_MONOMER | -
MNXR33709_i: L-Lysine:2-oxoglutarate 6-aminotransferase | 2-oxoglutarate + L-lysinium(1+) <-> allysine zwitterion + L-glutamate | intracellular | 2.6.1.36 | MetaCyc_GI0G_1291_MONOMER | -
MNXR35949_i | H2O + a glutathione-toxin conjugate <-> a [Cys-Gly]-S-conjugate + L-glutamate | intracellular | 3.4.19.9 | MetaCyc_GI0G_1502_MONOMER or MetaCyc_GI0G_2207_MONOMER | -
MNXR63159_i | H2O + 4-hydroxy-2-nonenal-glutathione conjugate <-> L-glutamate + 4-hydroxy-2-nonenal-[Cys-Gly] conjugate | intracellular | 3.4.19.9 | - | -
MNXR61343_i: L-glutamate:ferredoxin oxidoreductase (deaminating) | 3 H(+) + NH4(+) + 2 reduced ferredoxin + 2-oxoglutarate <-> 2 oxidized ferredoxin + H2O + L-glutamate | intracellular | 1.4.7.1 | MetaCyc_GI0G_2199_MONOMER or MetaCyc_GI0G_2200_MONOMER | -
MNXR38010_i | ATP + alpha-N-peptidyl-L-glutamate + L-glutamate <-> a [protein] α-L-glu-α-L-glu + ADP + phosphate | intracellular | 6.3.2.- | MetaCyc_GI0G_1358_MONOMER | -
MNXR37110_i | ATP + an N10-formyl-tetrahydrofolate + L-glutamate <-> ADP + an N10-formyl-tetrahydrofolate + phosphate | intracellular | 6.3.2.17 | MetaCyc_GI0G_825_MONOMER | -
MNXR22733_i | 5,10-methenyl-tetrahydropteroyl-[γ-Glu](n) + H2O <-> an N10-formyl-tetrahydrofolate | intracellular | 3.5.4.9 | MetaCyc_GI0G_936_MONOMER | -
MNXR37935_i | a 5,10-methylene-tetrahydrofolate + ATP + L-glutamate <-> a 5,10-methylene-tetrahydrofolate + ADP + phosphate | intracellular | 6.3.2.17 | MetaCyc_GI0G_825_MONOMER | -
MNXR37108_i | a tetrahydrofolate-glutamate + ATP + L-glutamate <-> a tetrahydrofolate-glutamate + ADP + phosphate | intracellular | 6.3.2.17 | MetaCyc_GI0G_825_MONOMER | -
MNXR19607_i | 2 H(+) + a [2-oxoglutarate dehydrogenase E2 protein] N6-lipoyl-L-lysine + 2-oxoglutarate <-> a [2-oxoglutarate dehydrogenase E2 protein] N6-S-succinyldihydrolipoyl-L-lysine + CO(2) | intracellular | 1.2.4.2 | MetaCyc_GI0G_149_MONOMER or MetaCyc_GI0G_835_MONOMER or MetaCyc_GI0G_1916_MONOMER | -
MNXR63852_i | H(+) + a [2-oxoglutarate dehydrogenase E2 protein] N6-dihydrolipoyl-L-lysine + succinyl-CoA <-> CoA + a [2-oxoglutarate dehydrogenase E2 protein] N6-S-succinyldihydrolipoyl-L-lysine | intracellular | 2.3.1.61 | MetaCyc_GI0G_1916_MONOMER | -
MNXR24112_i | H(+) + pyruvate + a [pyruvate dehydrogenase E2 protein] N6-lipoyl-L-lysine <-> CO(2) + a [pyruvate dehydrogenase E2 protein] N6-S-acetyldihydrolipoyl-L-lysine | intracellular | 1.2.4.1 | MetaCyc_GI0G_1678_MONOMER | -
MNXR24111_i | CoA + a [pyruvate dehydrogenase E2 protein] N6-S-acetyldihydrolipoyl-L-lysine <-> a [pyruvate dehydrogenase E2 protein] N6-dihydrolipoyl-L-lysine + acetyl-CoA(4-) | intracellular | 2.3.1.12 | MetaCyc_GI0G_1670_MONOMER or MetaCyc_GI0G_1673_MONOMER or MetaCyc_GI0G_1917_MONOMER | -
MNXR24110_i | H(+) + NADH(2-) + a [pyruvate dehydrogenase E2 protein] N6-lipoyl-L-lysine <-> a [pyruvate dehydrogenase E2 protein] N6-dihydrolipoyl-L-lysine + NAD(+) | intracellular | 1.8.1.4 | - | -
MNXR61444_i | H(+) + NADH(2-) + 3-oxo-fatty acyl-CoA(4-) <-> a (3S)-3-hydroxyacyl-CoA + NAD(+) | intracellular | 1.1.1.211, 1.1.1.35 | MetaCyc_GI0G_960_MONOMER | -
MNXR20333_i | H2O + a trans-2-enoyl-CoA <-> a (3S)-3-hydroxyacyl-CoA | intracellular | 4.2.1.17, 4.2.1.74 | MetaCyc_GI0G_260_MONOMER or MetaCyc_GI0G_1218_MONOMER or MetaCyc_GI0G_2323_MONOMER | -
MNXR20609_i | a (3R)-3-hydroxyacyl-CoA <-> a (3S)-3-hydroxyacyl-CoA | intracellular | 5.1.2.3 | MetaCyc_GI0G_1322_MONOMER | -
MNXR61473_i | H(+) + NADH(2-) + a [lipoyl-carrier protein] N6-lipoyl-L-lysine <-> a [lipoyl-carrier protein] N6-dihydrolipoyl-L-lysine + NAD(+) | intracellular | 1.8.1.4 | MetaCyc_GI0G_863_MONOMER or MetaCyc_GI0G_1675_MONOMER | -
MNXR22918_i | H(+) + NADH(2-) + an [apo BCAA dehydrogenase E2 protein] N6-lipoyl-L-lysine <-> an [apo BCAA dehydrogenase E2 protein] N6-dihydrolipoyl-L-lysine + NAD(+) | intracellular | 1.8.1.4 | - | -
MNXR19382_i | isobutyryl-CoA + an [apo BCAA dehydrogenase E2 protein] N6-dihydrolipoyl-L-lysine <-> an [apo BCAA dehydrogenase E2 protein] N6-S-[2-methylpropanoyl]dihydrolipoyl-L-lysine + CoA | intracellular | 2.3.1.168 | - | -
MNXR61463_i | H(+) + 3-methyl-2-oxobutanoate + an [apo BCAA dehydrogenase E2 protein] N6-lipoyl-L-lysine <-> an [apo BCAA dehydrogenase E2 protein] N6-S-[2-methylpropanoyl]dihydrolipoyl-L-lysine + CO(2) | intracellular | 1.2.4.4 | - | -
MNXR37414_i | H(+) + a pimelyl-[acp] + L-alanine zwitterion <-> 8-amino-7-oxononanoic acid zwitterion + CO(2) + holo-[acyl-carrier protein] | intracellular | 2.3.1.47 | MetaCyc_GI0G_922_MONOMER | -
MNXR62757_i | holo-[acyl-carrier protein] + a [glycine-cleavage complex H protein] N6-octanoyl-L-lysine <-> an octanoyl-[acp] + glycine cleavage system lipoyl carrier | intracellular | 2.3.1.181 | MetaCyc_GI0G_1369_MONOMER | -
MNXR63794_i | H(+) + an octanoyl-[acp] + malonyl-CoA <-> CoA + CO(2) + a 3-oxo-decanoyl-[acp] | intracellular | 2.3.1.41 | MetaCyc_GI0G_168_MONOMER or MetaCyc_GI0G_416_MONOMER or MetaCyc_GI0G_663_MONOMER or MetaCyc_GI0G_2151_MONOMER | -
MNXR23871_i | H(+) + NADPH + a 3-oxo-decanoyl-[acp] <-> NADP(+) + an (R)-3-hydroxydecanoyl-[acp] | intracellular | 1.1.1.100 | MetaCyc_GI0G_2153_MONOMER | -
MNXR20342_i | H2O + a trans-Δ2-decenoyl-[acp] <-> an (R)-3-hydroxydecanoyl-[acp] | intracellular | 4.2.1.59 | - | -
MNXR62701_i | H(+) + NADPH + selenodiglutathione(2-) <-> H(+) + NADP(+) + glutathione + glutathioselenol(1-) | intracellular | - | - | -
MNXR62703_i | H(+) + NADPH + glutathioselenol(1-) <-> NADP(+) + glutathione + hydrogen selenide | intracellular | - | - | -
MNXR20655_i | 2 glutathione + an oxidized glutaredoxin <-> glutathione disulfide(2-) + a reduced glutaredoxin | intracellular | 1.8.4.- | - | -
MNXR24028_i | H2O + arsenite(1-) + an oxidized glutaredoxin <-> a reduced glutaredoxin + arsenate(2-) | intracellular | 1.20.4.1 | MetaCyc_GI0G_306_MONOMER or MetaCyc_GI0G_900_MONOMER | -
MNXR62674_i | 3 H(+) + selenous acid + AMP + glutathione disulfide(2-) <-> 2 H(+) + adenosine 5'-phosphoselenate + 2 glutathione | intracellular | 1.8.4.9 | - | -
MNXR63158_i | glutathione + 4-hydroxynon-2-enal <-> 4-hydroxy-2-nonenal-glutathione conjugate | intracellular | 2.5.1.18 | MetaCyc_GI0G_151_MONOMER or MetaCyc_GI0G_349_MONOMER or MetaCyc_GI0G_1560_MONOMER or MetaCyc_GI0G_1609_MONOMER or MetaCyc_GI0G_1952_MONOMER or MetaCyc_GI0G_2202_MONOMER | -
MNXR61974_i | H(+) + 2,4-dinitrophenyl-S-glutathione + Cl(-) <-> 1-chloro-2,4-dinitrobenzene + glutathione | intracellular | 2.5.1.18 | MetaCyc_GI0G_151_MONOMER or MetaCyc_GI0G_349_MONOMER or MetaCyc_GI0G_1560_MONOMER or MetaCyc_GI0G_1609_MONOMER or MetaCyc_GI0G_1952_MONOMER or MetaCyc_GI0G_2202_MONOMER | -
MNXR20437_i | glutathione + RX <-> HX + a glutathione-toxin conjugate | intracellular | 2.5.1.18 | MetaCyc_GI0G_151_MONOMER or MetaCyc_GI0G_349_MONOMER or MetaCyc_GI0G_1560_MONOMER or MetaCyc_GI0G_1609_MONOMER or MetaCyc_GI0G_1952_MONOMER or MetaCyc_GI0G_2202_MONOMER | -
MNXR59599_i: S-(2-Hydroxyacyl)glutathione hydrolase | H2O + S-(2-hydroxyacyl)glutathione <-> glutathione + 2-hydroxy carboxylate | intracellular | 3.1.2.6 | MetaCyc_GI0G_470_MONOMER or MetaCyc_GI0G_1559_MONOMER | -
MNXR17110_i | H(+) + GDP-4-dehydro-6-L-deoxygalactose + NADPH <-> GDP-beta-L-fucose(2-) + NADP(+) | intracellular | 1.-.-.- | MetaCyc_GI0G_1386_MONOMER | -
MNXR63636_i | H(+) + NADPH + succinyl-CoA <-> CoA + 4-oxobutanoate + NADP(+) | intracellular | 1.2.1.76 | MetaCyc_GI0G_861_MONOMER | -
MNXR3146_i | H(+) + (S)-2-hydroxy-2-ethyl-3-oxobutanoate + NADPH <-> (2R,3R)-2,3-dihydroxy-3-methylpentanoate + NADP(+) | intracellular | 1.1.1.86 | MetaCyc_GI0G_1171_MONOMER | -
MNXR24132_i | H(+) + a trans-Δ3-cis-Δ5-dodecenoyl-[acp] + NADPH <-> a cis-Δ5-dodecenoyl-[acp] + NADP(+) | intracellular | 1.3.1.10 | - | -
MNXR37315_i | a 3-oxo-cis-Δ7-tetradecenoyl-[acp] + CO(2) + holo-[acyl-carrier protein] <-> a cis-Δ5-dodecenoyl-[acp] + a malonyl-[acp] | intracellular | 2.3.1.41 | MetaCyc_GI0G_168_MONOMER or MetaCyc_GI0G_416_MONOMER or MetaCyc_GI0G_663_MONOMER or MetaCyc_GI0G_2151_MONOMER | -
MNXR62017_i | H(+) + holo-[acyl-carrier protein] + malonyl-CoA <-> CoA + a malonyl-[acp] | intracellular | 2.3.1.39 | MetaCyc_GI0G_2154_MONOMER | -
MNXR61508_i | CO(2) + a 3-oxoacyl-[acp] + holo-[acyl-carrier protein] <-> a malonyl-[acp] + acyl-[acyl-carrier protein] | intracellular | 2.3.1.41 | MetaCyc_GI0G_168_MONOMER or MetaCyc_GI0G_416_MONOMER or MetaCyc_GI0G_663_MONOMER or MetaCyc_GI0G_2151_MONOMER | -